Vitamin B12 metabolism in Enterococcus faecalis Ned10
Subsystem of AGORA2 Enterococcus faecalis Ned10, a genome-scale metabolic model of Enterococcus faecalis Ned10, version 2.01. It holds 11 reactions and 1 gene.

- ATP + Cobinamide + H+ <=> Adenosyl cobinamide + triphosphate(5-) in the cytosol. Cobinamide adenyltransferase (EC 2.5.1.17), no gene assigned.
- Adenosyl cobinamide + ATP => Adenosyl cobinamide phosphate + ADP + H+ in the cytosol. Adenosyl cobinamide kinase (EC 2.7.1.156), no gene assigned.
- Adenosyl cobinamide phosphate + GTP + H+ => Adenosine-GDP-cobinamide + Diphosphate in the cytosol. Adenosyl cobinamide phosphate guanyltransferase (EC 2.7.1.156), no gene assigned.
- Adenosine-GDP-cobinamide + N1-(alpha-D-ribosyl)-5,6-dimethylbenzimidazole => Adenosylcobalamin + GMP + H+ in the cytosol. Adenosylcobalamin 5-phosphate synthase (EC 3.1.3.73), no gene assigned.
- 2 S-Adenosyl-L-methionine + Coproporphyrinogen III => 2 CO2 + 2 5-Deoxyadenosine + 2 L-methionine + Protoporphyrinogen IX in the cytosol. Oxygen Independent coproporphyrinogen-III oxidase (EC 1.3.99.22), no gene assigned.
- 3 Fumarate + Protoporphyrinogen IX => Protoporphyrin + 3 Succinate in the cytosol. protoporphyrinogen oxidase (anaerobic) (EC 1.3.3.4), no gene assigned.
- ATP + Cob(I)yrinate a,c diamide + H+ => Adenosyl cobyrinate diamide + triphosphate(5-) in the cytosol. cob(I)yrinic acid a,c-diamide adenosyltransferase (EC 2.5.1.17), encoded by 1158657.3.1517_31.peg.
- N1-(5-Phospho-alpha-D-ribosyl)-5,6-dimethylbenzimidazole + H2O => phosphate + N1-(alpha-D-ribosyl)-5,6-dimethylbenzimidazole in the cytosol. alpha-ribazole 5-phosphate phosphatase (EC 3.1.3.-), no gene assigned.
- 2 S-Adenosyl-L-methionine + Uroporphyrinogen III => 2 S-Adenosyl-L-homocysteine + dihydrosirohydrochlorin + H+ in the cytosol. uroporphyrinogen methyltransferase (EC 2.1.1.107), no gene assigned.
- dihydrosirohydrochlorin + NAD+ => H+ + NADH + sirohydrochlorin in the cytosol. sirohydrochlorin dehydrogenase (NAD) (EC 1.3.1.76, 2.1.1.107), no gene assigned.
- Fe2+ + sirohydrochlorin => 3 H+ + Siroheme in the cytosol. sirohydrochlorin ferrochelatase (EC 2.1.1.107, 1.3.1.76, 4.99.1.4), no gene assigned.